Streptococcus_ratti_FA-1-DSM_20564_RAST_fbamodel_SEED_model (opencobra/COBRA.papers): Cysteine and methionine metabolism
Organism: Streptococcus ratti
15 reactions and 13 genes.
The model file names no subsystems; reactions are grouped by the subsystem or pathway that their identifiers have in BiGG, VMH, KEGG or MetaCyc, so a group may be only a fragment of its pathway.

- Acetyl-CoA + L-Serine → CoA + O-Acetyl-L-serine in the cytosol_0. acetyl CoA L serine O acetyltransferase (EC 2.3.1.30), encoded by Streptococcus_ratti_FA-1-DSM_20564.RAST.CDS.2056.
- H2S + O-Acetyl-L-serine → Acetate + L-Cysteine in the cytosol_0. O3 acetyl L serine hydrogen sulfide 2 amino 2 carboxyethyltransferase (EC 2.5.1.47, 2.5.1.65), encoded by Streptococcus_ratti_FA-1-DSM_20564.RAST.CDS.139.
- L-Cysteine + O-Acetyl-L-homoserine ⇌ Acetate + H+ + Cystathionine in the cytosol_0. O-Acetyl-L-homoserine succinate-lyase (adding cysteine) (EC 2.5.1.48), encoded by Streptococcus_ratti_FA-1-DSM_20564.RAST.CDS.474.
- H2O + L-Cysteine → NH3 + Pyruvate + H+ + H2S in the cytosol_0. L Cysteine hydrogen sulfide lyase deaminating pyruvate forming (EC 4.1.99.1, 4.4.1.1, 4.4.1.28), encoded by Streptococcus_ratti_FA-1-DSM_20564.RAST.CDS.1316.
- H2S + O-Succinyl-L-homoserine → Succinate + Homocysteine in the cytosol_0. O4 succinyl L homoserine hydrogen sulfide S 3 amino 3 carboxypropyltransferase (EC 2.5.1.-, 2.5.1.48), encoded by Streptococcus_ratti_FA-1-DSM_20564.RAST.CDS.1144.
- S-Adenosyl-L-methionine + Homocysteine → S-Adenosyl-homocysteine + L-Methionine + H+ in the cytosol_0. S-Adenosyl-L-methionine:L-homocysteine S-methyltransferase (EC 2.1.1.10), encoded by Streptococcus_ratti_FA-1-DSM_20564.RAST.CDS.960.
- H2O + S-Adenosyl-homocysteine ⇌ Adenine + S-Ribosylhomocysteine in the cytosol_0. S-Adenosyl-L-homocysteine homocysteinylribohydrolase (EC 3.2.2.9), encoded by (Streptococcus_ratti_FA-1-DSM_20564.RAST.CDS.518 and Streptococcus_ratti_FA-1-DSM_20564.RAST.CDS.518) or Streptococcus_ratti_FA-1-DSM_20564.RAST.CDS.518 or Streptococcus_ratti_FA-1-DSM_20564.RAST.CDS.518.
- H2O + 5-Methylthioadenosine ⇌ Adenine + 5-Methylthio-D-ribose in the cytosol_0. Methylthioadenosine methylthioribohydrolase (EC 3.2.2.16, 3.2.2.9), encoded by Streptococcus_ratti_FA-1-DSM_20564.RAST.CDS.518 and Streptococcus_ratti_FA-1-DSM_20564.RAST.CDS.518.
- Homocysteine + 5-Methyltetrahydropteroyltri-L-glutamate ⇌ L-Methionine + Tetrahydropteroyltri-L-glutamate in the cytosol_0. 5 Methyltetrahydropteroyltri L glutamate L homocysteine S methyltransferase (EC 2.1.1.14), encoded by Streptococcus_ratti_FA-1-DSM_20564.RAST.CDS.901 or Streptococcus_ratti_FA-1-DSM_20564.RAST.CDS.1326.
- H2O + ATP + L-Methionine → Phosphate + PPi + S-Adenosyl-L-methionine + H+ in the cytosol_0. ATP L methionine S adenosyltransferase (EC 2.5.1.6), encoded by Streptococcus_ratti_FA-1-DSM_20564.RAST.CDS.1412.
- H2O + L-Methionine + trdox ⇌ L-Methionine S-oxide + trdrd in the cytosol_0. L-methionine:oxidized-thioredoxin S-oxidoreductase (EC 1.8.4.13, 1.8.4.14), encoded by Streptococcus_ratti_FA-1-DSM_20564.RAST.CDS.532 or Streptococcus_ratti_FA-1-DSM_20564.RAST.CDS.621.
- H2S2O3 + O-Acetyl-L-homoserine + trdrd → Acetate + H+ + Sulfite + Homocysteine + trdox in the cytosol_0. O acetyl L homoserine acetate lyase L homocysteine forming, encoded by Streptococcus_ratti_FA-1-DSM_20564.RAST.CDS.1144.
- H2S + O-Acetyl-L-homoserine → Acetate + Homocysteine in the cytosol_0. O acetyl L homoserine hydrogen sulfide S 3 amino 3 carboxypropyltransferase (EC 2.5.1.49, 4.2.99.10), encoded by Streptococcus_ratti_FA-1-DSM_20564.RAST.CDS.1144.
- Succinyl-CoA + L-Homoserine → CoA + O-Succinyl-L-homoserine in the cytosol_0. Succinyl-CoA:L-homoserine O-succinyltransferase (EC 2.3.1.46), encoded by Streptococcus_ratti_FA-1-DSM_20564.RAST.CDS.1310.
- H2O + O-Succinyl-L-homoserine → NH3 + Succinate + H+ + 2-Oxobutyrate in the cytosol_0. O Succinyl L homoserine succinate lyase deaminating 2 oxobutanoate forming (EC 2.5.1.48, 4.3.1.-), encoded by Streptococcus_ratti_FA-1-DSM_20564.RAST.CDS.474.

Genes: Streptococcus_ratti_FA-1-DSM_20564.RAST.CDS.2056, Streptococcus_ratti_FA-1-DSM_20564.RAST.CDS.518, Streptococcus_ratti_FA-1-DSM_20564.RAST.CDS.960, Streptococcus_ratti_FA-1-DSM_20564.RAST.CDS.139, Streptococcus_ratti_FA-1-DSM_20564.RAST.CDS.1144, Streptococcus_ratti_FA-1-DSM_20564.RAST.CDS.901, Streptococcus_ratti_FA-1-DSM_20564.RAST.CDS.1326, Streptococcus_ratti_FA-1-DSM_20564.RAST.CDS.1316, Streptococcus_ratti_FA-1-DSM_20564.RAST.CDS.1412, Streptococcus_ratti_FA-1-DSM_20564.RAST.CDS.474, Streptococcus_ratti_FA-1-DSM_20564.RAST.CDS.532, Streptococcus_ratti_FA-1-DSM_20564.RAST.CDS.621, Streptococcus_ratti_FA-1-DSM_20564.RAST.CDS.1310